Butanoate metabolism in an organism or community that the file does not name
Subsystem of bin_9_metaspades (gzampieri/coco_paper), a genome-scale metabolic model of an organism or community that the file does not name. It holds 5 reactions and 4 genes.
The model file names no subsystems; reactions are grouped by the subsystem or pathway that their identifiers have in BiGG, VMH, KEGG or MetaCyc, so a group may be only a fragment of its pathway.

1. Acetoin dehydrogenase (ACTD), EC 1.1.1.303
   Nicotinamide adenine dinucleotide + R Acetoin -> H+ + Nicotinamide adenine dinucleotide - reduced + Diacetyl  (cytosol)
   Genes: bin_9_metaspades__33_21

2. Acetoin dehydrogenase (ACTDa)
   Nicotinamide adenine dinucleotide phosphate + R Acetoin -> H+ + Nicotinamide adenine dinucleotide phosphate - reduced + Diacetyl  (cytosol)
   Genes: bin_9_metaspades__33_21

3. Butyrate kinase (BUTKr), EC 2.7.2.7
   ATP + Butyrate (n-C4:0) -> ADP + Butanoyl phosphate  (cytosol)
   Genes: bin_9_metaspades__14_43 or bin_9_metaspades__14_45

4. Phosphate butyryltransferase (PBUTT), EC 2.3.1.19
   Butanoyl-CoA + Phosphate <-> Coenzyme A + Butanoyl phosphate  (cytosol)
   Genes: bin_9_metaspades__14_44

5. HCO3 equilibration reaction (HCO3E), EC 4.2.1.1
   CO2 + H2O <-> H+ + Bicarbonate  (cytosol)
   Genes: none (spontaneous)